One subsystem of iML1515_predicted_GECKO (SchubertP/DeleteriousGenes), a genome-scale metabolic model of Escherichia coli str. K-12 substr. MG1655: 548 reactions and 298 genes (part 4 of 5).

317. L-arabinose transport via proton symport (periplasm) (rev)
   L-Arabinose [cytosol] + H+ [cytosol] + 1.25936 Arabinose-proton symporter [cytosol] -> L-Arabinose [periplasm] + H+ [periplasm]
   Genes: araE [b2841]

318. Na+/Acetate symport (periplasm)
   Acetate [periplasm] + Sodium [periplasm] + 2.88484 Cation/acetate symporter ActP [cytosol] -> Acetate [cytosol] + Sodium [cytosol]
   Genes: actP [b4067]

319. Acetate reversible transport via proton symport (periplasm) (rev)
   Acetate [cytosol] + H+ [cytosol] + 0.489059 Succinate-acetate/proton symporter SatP [cytosol] -> Acetate [periplasm] + H+ [periplasm]
   Genes: satP [b0010]

320. Acetate reversible transport via proton symport (periplasm)
   Acetate [periplasm] + H+ [periplasm] + 0.489059 Succinate-acetate/proton symporter SatP [cytosol] -> Acetate [cytosol] + H+ [cytosol]
   Genes: satP [b0010]

321. Adenosine transport in via proton symport (periplasm)
   Adenosine [periplasm] + H+ [periplasm] + 1.12427 Xanthosine permease [cytosol] -> Adenosine [cytosol] + H+ [cytosol]
   Genes: xapB [b2406]

322. Adenosine transport in via proton symport (periplasm) (rev)
   Adenosine [cytosol] + H+ [cytosol] + 1.12427 Xanthosine permease [cytosol] -> Adenosine [periplasm] + H+ [periplasm]
   Genes: xapB [b2406]

323. Adenosine transport in via proton symport (periplasm) (iso1)
   Adenosine [periplasm] + H+ [periplasm] + 1.05936 Nucleoside permease NupC [cytosol] -> Adenosine [cytosol] + H+ [cytosol]
   Genes: nupC [b2393]

324. Adenosine transport in via proton symport (periplasm) (iso2)
   Adenosine [periplasm] + H+ [periplasm] + 1.13034 Nucleoside permease NupG [cytosol] -> Adenosine [cytosol] + H+ [cytosol]
   Genes: nupG [b2964]

325. L-alanine transport via ABC system (periplasm)
   L-Alanine [periplasm] + ATP [cytosol] + H2O [cytosol] + 0.256433 High-affinity branched-chain amino acid transport ATP-binding protein LivF [cytosol] + 0.277066 High-affinity branched-chain amino acid transport ATP-binding protein LivG [cytosol] + 0.450965 High-affinity branched-chain amino acid transport system permease protein LivM [cytosol] + 0.321462 High-affinity branched-chain amino acid transport system permease protein LivH [cytosol] + 19.0429 Leu/Ile/Val-binding protein [cytosol] -> ADP [cytosol] + L-Alanine [cytosol] + H+ [cytosol] + Phosphate [cytosol]
   Genes: livF [b3454] and livG [b3455] and livM [b3456] and livH [b3457] and livJ [b3460]

326. L-alanine export via facilited diffusion
   L-Alanine [cytosol] + 0.825975 L-alanine exporter AlaE [cytosol] -> L-Alanine [periplasm]
   Genes: alaE [b2670]

327. L-alanine transport in via sodium symport (periplasm)
   L-Alanine [periplasm] + Sodium [periplasm] + 1.25885 Uncharacterized transporter YaaJ [cytosol] -> L-Alanine [cytosol] + Sodium [cytosol]
   Genes: yaaJ [b0007]

328. L-alanine transport in via proton symport (periplasm) (iso1)
   L-Alanine [periplasm] + H+ [periplasm] + 1.29276 Dipeptide and tripeptide permease C [cytosol] -> L-Alanine [cytosol] + H+ [cytosol]
   Genes: dtpC [b4130]

329. L-alanine transport in via proton symport (periplasm) (iso2)
   L-Alanine [periplasm] + H+ [periplasm] + 1.25877 D-serine/D-alanine/glycine transporter [cytosol] -> L-Alanine [cytosol] + H+ [cytosol]
   Genes: cycA [b4208]

330. Allantoin transport in via proton symport (periplasm)
   Allantoin [periplasm] + H+ [periplasm] + 1.27817 Putative allantoin permease [cytosol] -> Allantoin [cytosol] + H+ [cytosol]
   Genes: allW [b0511]

331. Allantoin transport in via proton symport (periplasm) (rev)
   Allantoin [cytosol] + H+ [cytosol] + 1.27817 Putative allantoin permease [cytosol] -> Allantoin [periplasm] + H+ [periplasm]
   Genes: allW [b0511]

332. Arginine/agmatine antiport (periplasm)
   Agmatine [cytosol] + L-Arginine [periplasm] + 2.2828 Arginine/agmatine antiporter [cytosol] -> Agmatine [periplasm] + L-Arginine [cytosol]
   Genes: adiC [b4115]

333. Arginine/agmatine antiport (periplasm) (rev)
   Agmatine [periplasm] + L-Arginine [cytosol] + 2.2828 Arginine/agmatine antiporter [cytosol] -> Agmatine [cytosol] + L-Arginine [periplasm]
   Genes: adiC [b4115]

334. Arginine/ornithine antiporter (periplasm)
   L-Arginine [periplasm] + Ornithine [cytosol] + 1.20616 Putative arginine/ornithine antiporter [cytosol] -> L-Arginine [cytosol] + Ornithine [periplasm]
   Genes: ydgI [b1605]

335. L-arginine transport out via proton antiport (cytoplasm to periplasm)
   L-Arginine [cytosol] + H+ [periplasm] + 0.564717 Arginine exporter protein ArgO [cytosol] -> L-Arginine [periplasm] + H+ [cytosol]
   Genes: argO [b2923]

336. L-arginine transport via ABC system (periplasm) (iso1), EC 3.6.3.21
   L-Arginine [periplasm] + ATP [cytosol] + H2O [cytosol] + 13.0746 ABC transporter arginine-binding protein 1 [cytosol] + 0.242827 Arginine ABC transporter permease protein ArtM [cytosol] + 0.255526 Arginine ABC transporter permease protein ArtQ [cytosol] + 13.1238 Putative ABC transporter arginine-binding protein 2 [cytosol] + 0.526745 Arginine transport ATP-binding protein ArtP [cytosol] -> ADP [cytosol] + L-Arginine [cytosol] + H+ [cytosol] + Phosphate [cytosol]
   Genes: artJ [b0860] and artM [b0861] and artQ [b0862] and artI [b0863] and artP [b0864]

337. Arginine/ornithine antiporter (periplasm) (rev)
   L-Arginine [cytosol] + Ornithine [periplasm] + 1.20616 Putative arginine/ornithine antiporter [cytosol] -> L-Arginine [periplasm] + Ornithine [cytosol]
   Genes: ydgI [b1605]

338. L-arginine transport via ABC system (periplasm) (iso2), EC 3.6.3.21
   L-Arginine [periplasm] + ATP [cytosol] + H2O [cytosol] + 0.558538 Histidine/lysine/arginine/ornithine transport ATP-binding protein HisP [cytosol] + 0.261891 Histidine/lysine/arginine/ornithine transport system permease protein HisM [cytosol] + 0.240244 Histidine/lysine/arginine/ornithine transport system permease protein HisQ [cytosol] + 13.6413 Lysine/arginine/ornithine-binding periplasmic protein [cytosol] -> ADP [cytosol] + L-Arginine [cytosol] + H+ [cytosol] + Phosphate [cytosol]
   Genes: hisP [b2306] and hisM [b2307] and hisQ [b2308] and argT [b2310]

339. Putrescine/ornithine antiporter (periplasm)
   Ornithine [cytosol] + Putrescine [periplasm] + 1.13292 Putrescine transporter PotE [cytosol] -> Ornithine [periplasm] + Putrescine [cytosol]
   Genes: potE [b0692]

340. Ornithine transport via ABC system (periplasm), EC 3.6.3.21
   ATP [cytosol] + H2O [cytosol] + Ornithine [periplasm] + 0.558538 Histidine/lysine/arginine/ornithine transport ATP-binding protein HisP [cytosol] + 0.261891 Histidine/lysine/arginine/ornithine transport system permease protein HisM [cytosol] + 0.240244 Histidine/lysine/arginine/ornithine transport system permease protein HisQ [cytosol] + 13.6413 Lysine/arginine/ornithine-binding periplasmic protein [cytosol] -> ADP [cytosol] + H+ [cytosol] + Ornithine [cytosol] + Phosphate [cytosol]
   Genes: hisP [b2306] and hisM [b2307] and hisQ [b2308] and argT [b2310]

341. Putrescine/ornithine antiporter (periplasm) (rev)
   Ornithine [periplasm] + Putrescine [cytosol] + 1.13292 Putrescine transporter PotE [cytosol] -> Ornithine [cytosol] + Putrescine [periplasm]
   Genes: potE [b0692]

342. Putrescine transport in via proton symport (iso1)
   H+ [periplasm] + Putrescine [periplasm] + 1.13292 Putrescine transporter PotE [cytosol] -> H+ [cytosol] + Putrescine [cytosol]
   Genes: potE [b0692]

343. Putrescine transport in via proton symport (iso2)
   H+ [periplasm] + Putrescine [periplasm] + 1.23911 Putrescine importer PuuP [cytosol] -> H+ [cytosol] + Putrescine [cytosol]
   Genes: puuP [b1296]

344. Putrescine transport in via proton symport (iso3)
   H+ [periplasm] + Putrescine [periplasm] + 1.20707 Low-affinity putrescine importer PlaP [cytosol] -> H+ [cytosol] + Putrescine [cytosol]
   Genes: plaP [b2014]

345. Putrescine transport via ABC system (periplasm) (iso1), EC 3.6.3.31
   ATP [cytosol] + H2O [cytosol] + Putrescine [periplasm] + 19.9025 Putrescine-binding periplasmic protein PotF [cytosol] + 0.817368 Putrescine transport ATP-binding protein PotG [cytosol] + 0.345906 Putrescine transport system permease protein PotH [cytosol] + 0.297671 Putrescine transport system permease protein PotI [cytosol] -> ADP [cytosol] + H+ [cytosol] + Phosphate [cytosol] + Putrescine [cytosol]
   Genes: potF [b0854] and potG [b0855] and potH [b0856] and potI [b0857]

346. Putrescine transport via ABC system (periplasm) (iso2), EC 3.6.3.31
   ATP [cytosol] + H2O [cytosol] + Putrescine [periplasm] + 18.941 Spermidine/putrescine-binding periplasmic protein [cytosol] + 0.283733 Spermidine/putrescine transport system permease protein PotC [cytosol] + 0.302749 Spermidine/putrescine transport system permease protein PotB [cytosol] + 0.838752 Spermidine/putrescine import ATP-binding protein PotA [cytosol] -> ADP [cytosol] + H+ [cytosol] + Phosphate [cytosol] + Putrescine [cytosol]
   Genes: potD [b1123] and potC [b1124] and potB [b1125] and potA [b1126]

347. Putrescine transport via ABC system (periplasm) (iso3), EC 3.6.3.31
   ATP [cytosol] + H2O [cytosol] + Putrescine [periplasm] + 20.6116 Bifunctional polyhydroxybutyrate synthase / ABC transporter periplasmic binding protein [cytosol] + 0.361023 Uncharacterized ABC transporter ATP-binding protein YdcT [cytosol] + 0.334893 Inner membrane ABC transporter permease protein YdcU [cytosol] + 0.279942 Inner membrane ABC transporter permease protein YdcV [cytosol] -> ADP [cytosol] + H+ [cytosol] + Phosphate [cytosol] + Putrescine [cytosol]
   Genes: ydcS [b1440] and ydcT [b1441] and ydcU [b1442] and ydcV [b1443]

348. L-asparagine reversible transport via proton symport (periplasm)
   L-Asparagine [periplasm] + H+ [periplasm] + 1.32147 L-asparagine permease [cytosol] -> L-Asparagine [cytosol] + H+ [cytosol]
   Genes: ansP [b1453]

349. L-asparagine reversible transport via proton symport (periplasm) (rev)
   L-Asparagine [cytosol] + H+ [cytosol] + 1.32147 L-asparagine permease [cytosol] -> L-Asparagine [periplasm] + H+ [periplasm]
   Genes: ansP [b1453]

350. Carnitine/butyrobetaine antiporter (periplasm)
   L-Carnitine [periplasm] + Gamma-butyrobetaine [cytosol] + 4.13648 L-carnitine/gamma-butyrobetaine antiporter [cytosol] -> L-Carnitine [cytosol] + Gamma-butyrobetaine [periplasm]
   Genes: caiT [b0040]

351. L-carnitine outward transport (H+ antiport) (rev)
   L-Carnitine [cytosol] + H+ [cytosol] + 2.67281 Proline/betaine transporter [cytosol] -> L-Carnitine [periplasm] + H+ [periplasm]
   Genes: proP [b4111]

352. L-carnitine/D-carnitine antiporter (periplasm)
   D-Carnitine [cytosol] + L-Carnitine [periplasm] + 4.13648 L-carnitine/gamma-butyrobetaine antiporter [cytosol] -> D-Carnitine [periplasm] + L-Carnitine [cytosol]
   Genes: caiT [b0040]

353. D-carnitine outward transport (H+ antiport)
   D-Carnitine [periplasm] + H+ [periplasm] + 2.67281 Proline/betaine transporter [cytosol] -> D-Carnitine [cytosol] + H+ [cytosol]
   Genes: proP [b4111]

354. D-carnitine outward transport (H+ antiport) (rev)
   D-Carnitine [cytosol] + H+ [cytosol] + 2.67281 Proline/betaine transporter [cytosol] -> D-Carnitine [periplasm] + H+ [periplasm]
   Genes: proP [b4111]

355. D-carnitine transport via ABC system (periplasm)
   ATP [cytosol] + D-Carnitine [periplasm] + H2O [cytosol] + 0.860877 Glycine betaine/proline betaine transport system ATP-binding protein ProV [cytosol] + 0.733333 Glycine betaine/proline betaine transport system permease protein ProW [cytosol] + 17.5551 Glycine betaine/proline betaine-binding periplasmic protein [cytosol] -> ADP [cytosol] + D-Carnitine [cytosol] + H+ [cytosol] + Phosphate [cytosol]
   Genes: proV [b2677] and proW [b2678] and proX [b2679]

356. L-carnitine outward transport (H+ antiport)
   L-Carnitine [periplasm] + H+ [periplasm] + 2.67281 Proline/betaine transporter [cytosol] -> L-Carnitine [cytosol] + H+ [cytosol]
   Genes: proP [b4111]

357. L-carnitine transport via ABC system (periplasm)
   ATP [cytosol] + L-Carnitine [periplasm] + H2O [cytosol] + 0.860877 Glycine betaine/proline betaine transport system ATP-binding protein ProV [cytosol] + 0.733333 Glycine betaine/proline betaine transport system permease protein ProW [cytosol] + 17.5551 Glycine betaine/proline betaine-binding periplasmic protein [cytosol] -> ADP [cytosol] + L-Carnitine [cytosol] + H+ [cytosol] + Phosphate [cytosol]
   Genes: proV [b2677] and proW [b2678] and proX [b2679]

358. Choline transport via ABC system (periplasm)
   ATP [cytosol] + Choline [periplasm] + H2O [cytosol] + 0.248684 Glycine betaine uptake system permease protein YehW [cytosol] + 0.335526 Glycine betaine uptake system ATP-binding protein YehX [cytosol] + 0.400965 Glycine betaine uptake system permease protein YehY [cytosol] + 15.8913 Glycine betaine-binding protein YehZ [cytosol] -> ADP [cytosol] + Choline [cytosol] + H+ [cytosol] + Phosphate [cytosol]
   Genes: yehW [b2128] and yehX [b2129] and yehY [b2130] and osmF [b2131]

359. Choline transport via proton antiport (periplasm)
   Choline [cytosol] + H+ [periplasm] + 0.582749 Multidrug transporter EmrE [cytosol] -> Choline [periplasm] + H+ [cytosol]
   Genes: emrE [b0543]

360. Choline transport via proton symport (periplasm) (iso1)
   Choline [periplasm] + H+ [periplasm] + 1.848 High-affinity choline transport protein [cytosol] -> Choline [cytosol] + H+ [cytosol]
   Genes: betT [b0314]

361. Choline transport via proton symport (periplasm) (iso2)
   Choline [periplasm] + H+ [periplasm] + 1.28852 Uncharacterized transporter YeaV [cytosol] -> Choline [cytosol] + H+ [cytosol]
   Genes: yeaV [b1801]

362. L-fucose transport via proton symport (periplasm)
   L-Fucose [periplasm] + H+ [periplasm] + 1.1585 L-fucose-proton symporter [cytosol] -> L-Fucose [cytosol] + H+ [cytosol]
   Genes: fucP [b2801]

363. L-fucose transport via proton symport (periplasm) (rev)
   L-Fucose [cytosol] + H+ [cytosol] + 1.1585 L-fucose-proton symporter [cytosol] -> L-Fucose [periplasm] + H+ [periplasm]
   Genes: fucP [b2801]

364. 4-aminobutyrate transport in via proton symport (periplasm)
   4-Aminobutanoate [periplasm] + H+ [periplasm] + 1.24464 Gamma-aminobutyric acid permease [cytosol] -> 4-Aminobutanoate [cytosol] + H+ [cytosol]
   Genes: gabP [b2663]

365. 4-aminobutyrate/glutamate antiport (periplasm)
   4-Aminobutanoate [cytosol] + L-Glutamate [periplasm] + 1.34203 Glutamate/gamma-aminobutyrate antiporter [cytosol] -> 4-Aminobutanoate [periplasm] + L-Glutamate [cytosol]
   Genes: gadC [b1492]

366. 4-aminobutyrate/glutamate antiport (periplasm) (rev)
   4-Aminobutanoate [periplasm] + L-Glutamate [cytosol] + 1.34203 Glutamate/gamma-aminobutyrate antiporter [cytosol] -> 4-Aminobutanoate [cytosol] + L-Glutamate [periplasm]
   Genes: gadC [b1492]

367. L-glutamate transport via ABC system (periplasm), EC 3.6.3.21
   ATP [cytosol] + L-Glutamate [periplasm] + H2O [cytosol] + 0.519708 Glutamate/aspartate import ATP-binding protein GltL [cytosol] + 0.242836 Glutamate/aspartate import permease protein GltK [cytosol] + 0.26806 Glutamate/aspartate import permease protein GltJ [cytosol] + 16.2865 Glutamate/aspartate import solute-binding protein [cytosol] -> ADP [cytosol] + L-Glutamate [cytosol] + H+ [cytosol] + Phosphate [cytosol]
   Genes: gltL [b0652] and gltK [b0653] and gltJ [b0654] and gltI [b0655]

368. L-glutamate transport via proton symport, reversible (periplasm) (rev)
   L-Glutamate [cytosol] + H+ [cytosol] + 1.1491 Proton/glutamate-aspartate symporter [cytosol] -> L-Glutamate [periplasm] + H+ [periplasm]
   Genes: gltP [b4077]

369. L-glutamate transport via proton symport, reversible (periplasm)
   L-Glutamate [periplasm] + H+ [periplasm] + 1.1491 Proton/glutamate-aspartate symporter [cytosol] -> L-Glutamate [cytosol] + H+ [cytosol]
   Genes: gltP [b4077]

370. Na+/glutamate symport (periplasm)
   L-Glutamate [periplasm] + Sodium [periplasm] + 1.03375 Sodium/glutamate symporter [cytosol] -> L-Glutamate [cytosol] + Sodium [cytosol]
   Genes: gltS [b3653]

371. L-cysteine uptake via ABC system (periplasm), EC 3.6.3.21
   ATP [cytosol] + L-Cysteine [periplasm] + H2O [cytosol] + 0.539513 L-cystine transport system ATP-binding protein TcyN [cytosol] + 0.48345 L-cystine transport system permease protein TcyL [cytosol] + 14.1516 L-cystine-binding protein TcyJ [cytosol] -> ADP [cytosol] + L-Cysteine [cytosol] + H+ [cytosol] + Phosphate [cytosol]
   Genes: tcyN [b1917] and tcyL [b1918] and tcyJ [b1920]

372. L-cysteine export via ABC system (cytoplasm to periplasm), EC 3.6.3.21
   ATP [cytosol] + L-Cysteine [cytosol] + H2O [cytosol] + 0.613255 Glutathione/L-cysteine transport system ATP-binding/permease protein CydC [cytosol] + 0.634074 Glutathione/L-cysteine transport system ATP-binding/permease protein CydD [cytosol] -> ADP [cytosol] + L-Cysteine [periplasm] + H+ [cytosol] + Phosphate [cytosol]
   Genes: cydC [b0886] and cydD [b0887]

373. L-cysteine export via facilitated transport (iso1)
   L-Cysteine [cytosol] + 0.787622 Probable amino-acid metabolite efflux pump [cytosol] -> L-Cysteine [periplasm]
   Genes: eamA [b1533]

374. L-cysteine export via facilitated transport (iso2)
   L-Cysteine [cytosol] + 0.517739 Cysteine/O-acetylserine efflux protein [cytosol] -> L-Cysteine [periplasm]
   Genes: eamB [b2578]

375. Cytidine transport in via proton symport (periplasm)
   Cytidine [periplasm] + H+ [periplasm] + 1.12427 Xanthosine permease [cytosol] -> Cytidine [cytosol] + H+ [cytosol]
   Genes: xapB [b2406]

376. Cytidine transport in via proton symport (periplasm) (rev)
   Cytidine [cytosol] + H+ [cytosol] + 1.12427 Xanthosine permease [cytosol] -> Cytidine [periplasm] + H+ [periplasm]
   Genes: xapB [b2406]

377. Cytidine transport in via proton symport (periplasm) (iso1)
   Cytidine [periplasm] + H+ [periplasm] + 1.05936 Nucleoside permease NupC [cytosol] -> Cytidine [cytosol] + H+ [cytosol]
   Genes: nupC [b2393]

378. Cytidine transport in via proton symport (periplasm) (iso2)
   Cytidine [periplasm] + H+ [periplasm] + 1.13034 Nucleoside permease NupG [cytosol] -> Cytidine [cytosol] + H+ [cytosol]
   Genes: nupG [b2964]

379. 2-dehydro-3-deoxy-D-gluconate transport via proton symport, reversible (periplasm)
   2-Dehydro-3-deoxy-D-gluconate [periplasm] + H+ [periplasm] + 0.820395 2-keto-3-deoxygluconate permease [cytosol] -> 2-Dehydro-3-deoxy-D-gluconate [cytosol] + H+ [cytosol]
   Genes: kdgT [b3909]

380. 2-dehydro-3-deoxy-D-gluconate transport via proton symport, reversible (periplasm) (rev)
   2-Dehydro-3-deoxy-D-gluconate [cytosol] + H+ [cytosol] + 0.820395 2-keto-3-deoxygluconate permease [cytosol] -> 2-Dehydro-3-deoxy-D-gluconate [periplasm] + H+ [periplasm]
   Genes: kdgT [b3909]

381. Butyrate transport via proton symport, reversible (periplasm)
   Butyrate (n-C4:0) [periplasm] + H+ [periplasm] + 1.15809 Putative short-chain fatty acid transporter [cytosol] -> Butyrate (n-C4:0) [cytosol] + H+ [cytosol]
   Genes: atoE [b2223]

382. Butyrate transport via proton symport, reversible (periplasm) (rev)
   Butyrate (n-C4:0) [cytosol] + H+ [cytosol] + 1.15809 Putative short-chain fatty acid transporter [cytosol] -> Butyrate (n-C4:0) [periplasm] + H+ [periplasm]
   Genes: atoE [b2223]

383. Lysine/Cadaverine antiporter (periplasm)
   1,5-Diaminopentane [cytosol] + H+ [periplasm] + L-Lysine [periplasm] + 1.13706 Cadaverine/lysine antiporter [cytosol] -> 1,5-Diaminopentane [periplasm] + H+ [cytosol] + L-Lysine [cytosol]
   Genes: cadB [b4132]

384. L-lysine transport out via proton antiport (cytoplasm to periplasm) (iso1)
   H+ [periplasm] + L-Lysine [cytosol] + 0.788012 Lysine exporter LysO [cytosol] -> H+ [cytosol] + L-Lysine [periplasm]
   Genes: lysO [b0874]

385. L-lysine transport via ABC system (periplasm), EC 3.6.3.21
   ATP [cytosol] + H2O [cytosol] + L-Lysine [periplasm] + 0.558538 Histidine/lysine/arginine/ornithine transport ATP-binding protein HisP [cytosol] + 0.261891 Histidine/lysine/arginine/ornithine transport system permease protein HisM [cytosol] + 0.240244 Histidine/lysine/arginine/ornithine transport system permease protein HisQ [cytosol] + 13.6413 Lysine/arginine/ornithine-binding periplasmic protein [cytosol] -> ADP [cytosol] + H+ [cytosol] + L-Lysine [cytosol] + Phosphate [cytosol]
   Genes: hisP [b2306] and hisM [b2307] and hisQ [b2308] and argT [b2310]

386. L-lysine transport out via proton antiport (cytoplasm to periplasm) (iso2)
   H+ [periplasm] + L-Lysine [cytosol] + 0.564717 Arginine exporter protein ArgO [cytosol] -> H+ [cytosol] + L-Lysine [periplasm]
   Genes: argO [b2923]

387. L-lysine transport in via proton symport (periplasm)
   H+ [periplasm] + L-Lysine [periplasm] + 1.30546 Lysine-specific permease LysP [cytosol] -> H+ [cytosol] + L-Lysine [cytosol]
   Genes: lysP [b2156]

388. Cronobetaine outward transport (H+ antiport)
   Crotonobetaine [periplasm] + H+ [periplasm] + 2.67281 Proline/betaine transporter [cytosol] -> Crotonobetaine [cytosol] + H+ [cytosol]
   Genes: proP [b4111]

389. Cronobetaine outward transport (H+ antiport) (rev)
   Crotonobetaine [cytosol] + H+ [cytosol] + 2.67281 Proline/betaine transporter [cytosol] -> Crotonobetaine [periplasm] + H+ [periplasm]
   Genes: proP [b4111]

390. Crotonobetaine transport via ABC system (periplasm)
   ATP [cytosol] + Crotonobetaine [periplasm] + H2O [cytosol] + 0.860877 Glycine betaine/proline betaine transport system ATP-binding protein ProV [cytosol] + 0.733333 Glycine betaine/proline betaine transport system permease protein ProW [cytosol] + 17.5551 Glycine betaine/proline betaine-binding periplasmic protein [cytosol] -> ADP [cytosol] + Crotonobetaine [cytosol] + H+ [cytosol] + Phosphate [cytosol]
   Genes: proV [b2677] and proW [b2678] and proX [b2679]

391. L-methionine transport via ABC system (periplasm)
   ATP [cytosol] + H2O [cytosol] + L-Methionine [periplasm] + 14.3431 D-methionine-binding lipoprotein MetQ [cytosol] + 0.453333 D-methionine transport system permease protein MetI [cytosol] + 0.736608 Methionine import ATP-binding protein MetN [cytosol] -> ADP [cytosol] + H+ [cytosol] + L-Methionine [cytosol] + Phosphate [cytosol]
   Genes: metQ [b0197] and metI [b0198] and metN [b0199]

392. L-methionine tranport out via proton antiport (periplasm) (iso1)
   H+ [periplasm] + L-Methionine [cytosol] + 0.565327 Leucine efflux protein [cytosol] -> H+ [cytosol] + L-Methionine [periplasm]
   Genes: leuE [b1798]

393. L-methionine tranport out via proton antiport (periplasm) (iso2)
   H+ [periplasm] + L-Methionine [cytosol] + 1.09108 L-methionine/branched-chain amino acid exporter YjeH [cytosol] -> H+ [cytosol] + L-Methionine [periplasm]
   Genes: yjeH [b4141]

394. L-serine via sodium symport (periplasm)
   Sodium [periplasm] + L-Serine [periplasm] + 1.05941 Serine/threonine transporter SstT [cytosol] -> Sodium [cytosol] + L-Serine [cytosol]
   Genes: sstT [b3089]

395. L-serine export via facilitated transport
   L-Serine [cytosol] + 0.787622 Probable amino-acid metabolite efflux pump [cytosol] -> L-Serine [periplasm]
   Genes: eamA [b1533]

396. L-serine reversible transport via proton symport (periplasm) (iso1)
   H+ [periplasm] + L-Serine [periplasm] + 1.14293 Serine transporter SdaC [cytosol] -> H+ [cytosol] + L-Serine [cytosol]
   Genes: sdaC [b2796]

397. L-serine reversible transport via proton symport (periplasm) (iso2)
   H+ [periplasm] + L-Serine [periplasm] + 1.19101 Threonine/serine transporter TdcC [cytosol] -> H+ [cytosol] + L-Serine [cytosol]
   Genes: tdcC [b3116]

398. L-idonate transport via proton symport, reversible (periplasm), EC 3.6.3
   H+ [periplasm] + L-Idonate [periplasm] + 1.12186 Gnt-II system L-idonate transporter [cytosol] -> H+ [cytosol] + L-Idonate [cytosol]
   Genes: idnT [b4265]

399. L-idonate transport via proton symport, reversible (periplasm) (rev), EC 3.6.3
   H+ [cytosol] + L-Idonate [cytosol] + 1.12186 Gnt-II system L-idonate transporter [cytosol] -> H+ [periplasm] + L-Idonate [periplasm]
   Genes: idnT [b4265]

400. L-isoleucine transport via ABC system (periplasm)
   ATP [cytosol] + H2O [cytosol] + L-Isoleucine [periplasm] + 0.256433 High-affinity branched-chain amino acid transport ATP-binding protein LivF [cytosol] + 0.277066 High-affinity branched-chain amino acid transport ATP-binding protein LivG [cytosol] + 0.450965 High-affinity branched-chain amino acid transport system permease protein LivM [cytosol] + 0.321462 High-affinity branched-chain amino acid transport system permease protein LivH [cytosol] + 19.0429 Leu/Ile/Val-binding protein [cytosol] -> ADP [cytosol] + H+ [cytosol] + L-Isoleucine [cytosol] + Phosphate [cytosol]
   Genes: livF [b3454] and livG [b3455] and livM [b3456] and livH [b3457] and livJ [b3460]

401. L-isoleucine transport out via proton antiport (periplasm)
   H+ [periplasm] + L-Isoleucine [cytosol] + 1.09108 L-methionine/branched-chain amino acid exporter YjeH [cytosol] -> H+ [cytosol] + L-Isoleucine [periplasm]
   Genes: yjeH [b4141]

402. L-isoleucine reversible transport via proton symport (periplasm)
   H+ [periplasm] + L-Isoleucine [periplasm] + 1.12595 Branched-chain amino acid permease BrnQ [cytosol] -> H+ [cytosol] + L-Isoleucine [cytosol]
   Genes: brnQ [b0401]

403. Indole transport via proton symport, irreversible (periplasm)
   H+ [cytosol] + Indole [cytosol] + 3.92844 Outer membrane protein TolC [cytosol] + 6.04064 Multidrug export protein AcrE [cytosol] + 8.14722 Multidrug export protein AcrF [cytosol] -> H+ [periplasm] + Indole [periplasm]
   Genes: tolC [b3035] and acrE [b3265] and acrF [b3266]

404. Indole transport via proton symport, reversible (periplasm)
   H+ [periplasm] + Indole [periplasm] + 1.08024 Tryptophan-specific transport protein [cytosol] -> H+ [cytosol] + Indole [cytosol]
   Genes: mtr [b3161]

405. L-proline transport via ABC system (periplasm)
   ATP [cytosol] + H2O [cytosol] + L-Proline [periplasm] + 0.860877 Glycine betaine/proline betaine transport system ATP-binding protein ProV [cytosol] + 0.733333 Glycine betaine/proline betaine transport system permease protein ProW [cytosol] + 17.5551 Glycine betaine/proline betaine-binding periplasmic protein [cytosol] -> ADP [cytosol] + H+ [cytosol] + Phosphate [cytosol] + L-Proline [cytosol]
   Genes: proV [b2677] and proW [b2678] and proX [b2679]

406. L-proline reversible transport via proton symport (periplasm) (iso1) (rev)
   H+ [cytosol] + L-Proline [cytosol] + 1.22359 Proline-specific permease ProY [cytosol] -> H+ [periplasm] + L-Proline [periplasm]
   Genes: proY [b0402]

407. Na+/Proline-L symporter (periplasm)
   Sodium [periplasm] + L-Proline [periplasm] + 1.32417 Sodium/proline symporter [cytosol] -> Sodium [cytosol] + L-Proline [cytosol]
   Genes: putP [b1015]

408. L-proline reversible transport via proton symport (periplasm) (iso2) (rev)
   H+ [cytosol] + L-Proline [cytosol] + 2.67281 Proline/betaine transporter [cytosol] -> H+ [periplasm] + L-Proline [periplasm]
   Genes: proP [b4111]

409. L-proline reversible transport via proton symport (periplasm) (iso1)
   H+ [periplasm] + L-Proline [periplasm] + 1.22359 Proline-specific permease ProY [cytosol] -> H+ [cytosol] + L-Proline [cytosol]
   Genes: proY [b0402]

410. L-proline reversible transport via proton symport (periplasm) (iso2)
   H+ [periplasm] + L-Proline [periplasm] + 2.67281 Proline/betaine transporter [cytosol] -> H+ [cytosol] + L-Proline [cytosol]
   Genes: proP [b4111]

411. D-fructuronate transport via proton symport, reversible (periplasm)
   D-Fructuronate [periplasm] + H+ [periplasm] + 1.14859 High-affinity gluconate transporter [cytosol] -> D-Fructuronate [cytosol] + H+ [cytosol]
   Genes: gntP [b4321]

412. D-fructuronate transport via proton symport, reversible (periplasm) (rev)
   D-Fructuronate [cytosol] + H+ [cytosol] + 1.14859 High-affinity gluconate transporter [cytosol] -> D-Fructuronate [periplasm] + H+ [periplasm]
   Genes: gntP [b4321]

413. Glycolate transport via sodium symport (periplasm)
   Glycolate [periplasm] + Sodium [periplasm] + 2.88484 Cation/acetate symporter ActP [cytosol] -> Glycolate [cytosol] + Sodium [cytosol]
   Genes: actP [b4067]

414. Glycolate transport via proton symport, reversible (periplasm) (iso1) (rev)
   Glycolate [cytosol] + H+ [cytosol] + 1.43567 Glycolate permease GlcA [cytosol] -> Glycolate [periplasm] + H+ [periplasm]
   Genes: glcA [b2975]

415. Glycolate transport via proton symport, reversible (periplasm) (iso1)
   Glycolate [periplasm] + H+ [periplasm] + 1.43567 Glycolate permease GlcA [cytosol] -> Glycolate [cytosol] + H+ [cytosol]
   Genes: glcA [b2975]

416. Glycolate transport via proton symport, reversible (periplasm) (iso2) (rev)
   Glycolate [cytosol] + H+ [cytosol] + 1.44172 L-lactate permease [cytosol] -> Glycolate [periplasm] + H+ [periplasm]
   Genes: lldP [b3603]

417. Glycolate transport via proton symport, reversible (periplasm) (iso2)
   Glycolate [periplasm] + H+ [periplasm] + 1.44172 L-lactate permease [cytosol] -> Glycolate [cytosol] + H+ [cytosol]
   Genes: lldP [b3603]

418. Glycerol transport via channel (periplasm)
   Glycerol [cytosol] + 2.90253 Glycerol uptake facilitator protein [cytosol] -> Glycerol [periplasm]
   Genes: glpF [b3927]

419. Glycerol transport via channel (periplasm) (rev)
   Glycerol [periplasm] + 2.90253 Glycerol uptake facilitator protein [cytosol] -> Glycerol [cytosol]
   Genes: glpF [b3927]

420. 3-hydroxycinnamic acid transport via proton symport, reversible (periplasm)
   3-hydroxycinnamic acid [periplasm] + H+ [periplasm] + 1.01245 3-(3-hydroxy-phenyl)propionate transporter [cytosol] -> 3-hydroxycinnamic acid [cytosol] + H+ [cytosol]
   Genes: mhpT [b0353]

421. 3-hydroxycinnamic acid transport via proton symport, reversible (periplasm) (rev)
   3-hydroxycinnamic acid [cytosol] + H+ [cytosol] + 1.01245 3-(3-hydroxy-phenyl)propionate transporter [cytosol] -> 3-hydroxycinnamic acid [periplasm] + H+ [periplasm]
   Genes: mhpT [b0353]

422. L-histidine transport via ABC system (periplasm), EC 3.6.3.21
   ATP [cytosol] + H2O [cytosol] + L-Histidine [periplasm] + 0.558538 Histidine/lysine/arginine/ornithine transport ATP-binding protein HisP [cytosol] + 0.261891 Histidine/lysine/arginine/ornithine transport system permease protein HisM [cytosol] + 0.240244 Histidine/lysine/arginine/ornithine transport system permease protein HisQ [cytosol] + 13.8806 Histidine-binding periplasmic protein [cytosol] -> ADP [cytosol] + H+ [cytosol] + L-Histidine [cytosol] + Phosphate [cytosol]
   Genes: hisP [b2306] and hisM [b2307] and hisQ [b2308] and hisJ [b2309]

423. L-histidine reversible transport via proton symport (periplasm) (rev)
   H+ [cytosol] + L-Histidine [cytosol] + 1.21077 Aromatic amino acid transport protein AroP [cytosol] -> H+ [periplasm] + L-Histidine [periplasm]
   Genes: aroP [b0112]

424. L-histidine reversible transport via proton symport (periplasm)
   H+ [periplasm] + L-Histidine [periplasm] + 1.21077 Aromatic amino acid transport protein AroP [cytosol] -> H+ [cytosol] + L-Histidine [cytosol]
   Genes: aroP [b0112]

425. Glyceraldehyde facilitated diffusion (periplasm)
   D-Glyceraldehyde [periplasm] + 2.90253 Glycerol uptake facilitator protein [cytosol] -> D-Glyceraldehyde [cytosol]
   Genes: glpF [b3927]

426. Glyceraldehyde facilitated diffusion (periplasm) (rev)
   D-Glyceraldehyde [cytosol] + 2.90253 Glycerol uptake facilitator protein [cytosol] -> D-Glyceraldehyde [periplasm]
   Genes: glpF [b3927]

427. D-galacturonate transport via proton symport, reversible (periplasm)
   D-Galacturonate [periplasm] + H+ [periplasm] + 1.14259 Hexuronate transporter [cytosol] -> D-Galacturonate [cytosol] + H+ [cytosol]
   Genes: exuT [b3093]

428. D-galacturonate transport via proton symport, reversible (periplasm) (rev)
   D-Galacturonate [cytosol] + H+ [cytosol] + 1.14259 Hexuronate transporter [cytosol] -> D-Galacturonate [periplasm] + H+ [periplasm]
   Genes: exuT [b3093]

Subsystem: Transport, Inner Membrane